# Biosynthesis of amino acids - Rhodoferax sp. BAB1
KEGG pathway rhob01230
Organism: Rhodoferax sp. BAB1 (Prokaryotes > Bacteria > Betaproteobacteria > Rhodoferax)
Derived from the reference map by orthology, which does not show that the pathway is active here.
Only part of this genome's gene assignments is listed here.
Class: Pathway map

This map presents a modular architecture of the biosynthesis pathways of twenty amino acids, which may be viewed as consisting of the core part and its extensions. The core part is the KEGG module for conversion of three-carbon compounds from glyceraldehyde-3P to pyruvate, together with the pathways around serine and glycine. This KEGG module is the most conserved one in the KEGG MODULE database and is found in almost all the completely sequenced genomes. The extensions are the pathways containing the reaction modules RM001, RM033, RM032, and RM002 for biosynthesis of branched-chain amino acids (left) and basic amino acids (bottom), and the pathways for biosynthesis of histidine and aromatic amino acids (top right). It is interesting to note that the so-called essential amino acids that cannot be synthesized in human and other organisms generally appear in these extensions. Furthermore, the bottom extension of basic amino acids appears to be most divergent containing multiple pathways for lysine biosynthesis and multiple gene sets for arginine biosynthesis.

## Lysine biosynthesis, succinyl-DAP pathway, aspartate => lysine (module M00016, complete in this genome)
(1) L-Aspartate => 4-Phospho-L-aspartate. Reaction R00480.
(2) 4-Phospho-L-aspartate => L-Aspartate 4-semialdehyde. L-Aspartate 4-semialdehyde + Orthophosphate + NADP+ <=> 4-Phospho-L-aspartate + NADPH + H+ (R02291, EC 1.2.1.11). Catalysed by aspartate-semialdehyde dehydrogenase: asd (HTY51_03590).
(3) L-Aspartate 4-semialdehyde => (2S,4S)-4-Hydroxy-2,3,4,5-tetrahydrodipicolinate. L-Aspartate 4-semialdehyde + Pyruvate <=> (2S,4S)-4-Hydroxy-2,3,4,5-tetrahydrodipicolinate + H2O (R10147, EC 4.3.3.7). Catalysed by 4-hydroxy-tetrahydrodipicolinate synthase: HTY51_10335.
(4) (2S,4S)-4-Hydroxy-2,3,4,5-tetrahydrodipicolinate => 2,3,4,5-Tetrahydrodipicolinate. 2,3,4,5-Tetrahydrodipicolinate + NAD+ + H2O <=> (2S,4S)-4-Hydroxy-2,3,4,5-tetrahydrodipicolinate + NADH + H+ (R04198, EC 1.17.1.8). Catalysed by 4-hydroxy-tetrahydrodipicolinate reductase: dapB (HTY51_17580). Alternatively: 2,3,4,5-Tetrahydrodipicolinate + NADP+ + H2O <=> (2S,4S)-4-Hydroxy-2,3,4,5-tetrahydrodipicolinate + NADPH + H+ (R04199, EC 1.17.1.8). Catalysed by 4-hydroxy-tetrahydrodipicolinate reductase: dapB.
(5) 2,3,4,5-Tetrahydrodipicolinate => N-Succinyl-2-L-amino-6-oxoheptanedioate. Succinyl-CoA + 2,3,4,5-Tetrahydrodipicolinate + H2O <=> CoA + N-Succinyl-2-L-amino-6-oxoheptanedioate (R04365, EC 2.3.1.117). Catalysed by 2,3,4,5-tetrahydropyridine-2,6-dicarboxylate N-succinyltransferase: dapD (HTY51_08230).
(6) N-Succinyl-2-L-amino-6-oxoheptanedioate => N-Succinyl-LL-2,6-diaminoheptanedioate. N-Succinyl-LL-2,6-diaminoheptanedioate + 2-Oxoglutarate <=> N-Succinyl-2-L-amino-6-oxoheptanedioate + L-Glutamate (R04475, EC 2.6.1.17). Catalysed by acetylornithine/N-succinyldiaminopimelate aminotransferase: HTY51_10285.
(7) N-Succinyl-LL-2,6-diaminoheptanedioate => LL-2,6-Diaminoheptanedioate. N-Succinyl-LL-2,6-diaminoheptanedioate + H2O <=> Succinate + LL-2,6-Diaminoheptanedioate (R02734, EC 3.5.1.18). Catalysed by succinyl-diaminopimelate desuccinylase: dapE (HTY51_08240).
(8) LL-2,6-Diaminoheptanedioate <=> meso-2,6-Diaminoheptanedioate (R02735, EC 5.1.1.7). Catalysed by diaminopimelate epimerase: dapF (HTY51_14130).
(9) meso-2,6-Diaminoheptanedioate => L-Lysine. meso-2,6-Diaminoheptanedioate <=> L-Lysine + CO2 (R00451, EC 4.1.1.20). Catalysed by diaminopimelate decarboxylase: lysA (HTY51_13660).

## Valine/isoleucine biosynthesis, pyruvate => valine / 2-oxobutanoate => isoleucine (module M00019, complete in this genome)
(1) Pyruvate => (S)-2-Acetolactate. (S)-2-Acetolactate + CO2 <=> 2 Pyruvate (R00226, EC 2.2.1.6). Catalysed by acetolactate synthase I/III small subunit: ilvN (HTY51_06235).
(2) (S)-2-Acetolactate <=> 3-Hydroxy-3-methyl-2-oxobutanoic acid (R05071, EC 1.1.1.86). Catalysed by ketol-acid reductoisomerase: ilvC (HTY51_06240).
(3) 3-Hydroxy-3-methyl-2-oxobutanoic acid => (R)-2,3-Dihydroxy-3-methylbutanoate. (R)-2,3-Dihydroxy-3-methylbutanoate + NADP+ <=> 3-Hydroxy-3-methyl-2-oxobutanoic acid + NADPH + H+ (R04440, EC 1.1.1.86). Catalysed by ketol-acid reductoisomerase: ilvC.
  Alternative to steps 2-3: (S)-2-Acetolactate => (R)-2,3-Dihydroxy-3-methylbutanoate. (R)-2,3-Dihydroxy-3-methylbutanoate + NADP+ <=> (S)-2-Acetolactate + NADPH + H+ (R04439, EC 1.1.1.86). Catalysed by ketol-acid reductoisomerase: ilvC.
(4) (R)-2,3-Dihydroxy-3-methylbutanoate => 3-Methyl-2-oxobutanoic acid. (R)-2,3-Dihydroxy-3-methylbutanoate <=> 3-Methyl-2-oxobutanoic acid + H2O (R04441, EC 4.2.1.9). Catalysed by dihydroxy-acid dehydratase: ilvD (HTY51_06315).
(5) 3-Methyl-2-oxobutanoic acid <=> L-Valine. Reaction R01214.
(6) New starting compound: 2-Oxobutanoate => (S)-2-Aceto-2-hydroxybutanoate. Pyruvate + 2-Oxobutanoate <=> (S)-2-Aceto-2-hydroxybutanoate + CO2 (R08648, EC 2.2.1.6). Catalysed by acetolactate synthase I/III small subunit: ilvN.
(7) (S)-2-Aceto-2-hydroxybutanoate <=> (R)-3-Hydroxy-3-methyl-2-oxopentanoate (R05069, EC 1.1.1.86). Catalysed by ketol-acid reductoisomerase: ilvC.
(8) (R)-3-Hydroxy-3-methyl-2-oxopentanoate => (R)-2,3-Dihydroxy-3-methylpentanoate. (R)-2,3-Dihydroxy-3-methylpentanoate + NADP+ <=> (R)-3-Hydroxy-3-methyl-2-oxopentanoate + NADPH + H+ (R05068, EC 1.1.1.86). Catalysed by ketol-acid reductoisomerase: ilvC.
(9) (R)-2,3-Dihydroxy-3-methylpentanoate => (S)-3-Methyl-2-oxopentanoic acid. (R)-2,3-Dihydroxy-3-methylpentanoate <=> (S)-3-Methyl-2-oxopentanoic acid + H2O (R05070, EC 4.2.1.9). Catalysed by dihydroxy-acid dehydratase: ilvD.
(10) (S)-3-Methyl-2-oxopentanoic acid <=> L-Isoleucine. Reaction R02199.

## Ornithine biosynthesis, glutamate => ornithine (module M00028, complete in this genome)
(1) L-Glutamate => N-Acetyl-L-glutamate. Acetyl-CoA + L-Glutamate <=> CoA + N-Acetyl-L-glutamate (R00259, EC 2.3.1.1). Catalysed by glutamate N-acetyltransferase / amino-acid N-acetyltransferase: argJ (HTY51_13380); amino-acid N-acetyltransferase: argA (HTY51_07895).
(2) N-Acetyl-L-glutamate => N-Acetyl-L-glutamate 5-phosphate. ATP + N-Acetyl-L-glutamate <=> ADP + N-Acetyl-L-glutamate 5-phosphate (R02649, EC 2.7.2.8). Catalysed by acetylglutamate kinase: argB (HTY51_14305).
(3) N-Acetyl-L-glutamate 5-phosphate => N-Acetyl-L-glutamate 5-semialdehyde. N-Acetyl-L-glutamate 5-semialdehyde + Orthophosphate + NADP+ <=> N-Acetyl-L-glutamate 5-phosphate + NADPH + H+ (R03443, EC 1.2.1.38). Catalysed by N-acetyl-gamma-glutamyl-phosphate reductase: argC (HTY51_16960).
(4) N-Acetyl-L-glutamate 5-semialdehyde => N-Acetylornithine. N-Acetylornithine + 2-Oxoglutarate <=> N-Acetyl-L-glutamate 5-semialdehyde + L-Glutamate (R02283, EC 2.6.1.11). Catalysed by acetylornithine/N-succinyldiaminopimelate aminotransferase: HTY51_10285.
(5) N-Acetylornithine => L-Ornithine. N-Acetylornithine + L-Glutamate <=> L-Ornithine + N-Acetyl-L-glutamate (R02282, EC 2.3.1.35). Catalysed by glutamate N-acetyltransferase / amino-acid N-acetyltransferase: argJ.

## Glycolysis, core module involving three-carbon compounds (module M00002, complete in this genome)
(1) Glycerone phosphate <=> D-Glyceraldehyde 3-phosphate. Reaction R01015.
(2) D-Glyceraldehyde 3-phosphate <=> 3-Phospho-D-glyceroyl phosphate. D-Glyceraldehyde 3-phosphate + Orthophosphate + NAD+ <=> 3-Phospho-D-glyceroyl phosphate + NADH + H+ (R01061, EC 1.2.1.12). Catalysed by glyceraldehyde 3-phosphate dehydrogenase (phosphorylating): gap (HTY51_01280), gap (HTY51_16905).
(3) 3-Phospho-D-glyceroyl phosphate <=> 3-Phospho-D-glycerate. ATP + 3-Phospho-D-glycerate <=> ADP + 3-Phospho-D-glyceroyl phosphate (R01512, EC 2.7.2.3). Catalysed by phosphoglycerate kinase: HTY51_17180.
(4) 3-Phospho-D-glycerate <=> 2-Phospho-D-glycerate. 2-Phospho-D-glycerate <=> 3-Phospho-D-glycerate (R01518, EC 5.4.2.11). Catalysed by 2,3-bisphosphoglycerate-dependent phosphoglycerate mutase: gpmA (HTY51_01870); 2,3-bisphosphoglycerate-dependent phosphoglycerate mutase: HTY51_00715, HTY51_01935.
(5) 2-Phospho-D-glycerate <=> Phosphoenolpyruvate. 2-Phospho-D-glycerate <=> Phosphoenolpyruvate + H2O (R00658, EC 4.2.1.11). Catalysed by enolase 1/2/3: eno (HTY51_10385).
(6) Phosphoenolpyruvate => Pyruvate. ATP + Pyruvate <=> ADP + Phosphoenolpyruvate (R00200, EC 2.7.1.40). Catalysed by pyruvate kinase: pyk (HTY51_17185).

## Pentose phosphate pathway, non-oxidative phase, fructose-6P => ribose-5P (module M00007, complete in this genome)
(1) D-Fructose 6-phosphate + D-Glyceraldehyde 3-phosphate <=> D-Erythrose 4-phosphate + D-Xylulose 5-phosphate (R01067, EC 2.2.1.1). Catalysed by transketolase: tkt (HTY51_01270), tkt (HTY51_16900).
(2) D-Erythrose 4-phosphate + D-Fructose 6-phosphate <=> Sedoheptulose 7-phosphate + D-Glyceraldehyde 3-phosphate. Sedoheptulose 7-phosphate + D-Glyceraldehyde 3-phosphate <=> D-Erythrose 4-phosphate + D-Fructose 6-phosphate (R08575, EC 2.2.1.2). Catalysed by transaldolase: tal (HTY51_13760).
(3) Sedoheptulose 7-phosphate + D-Glyceraldehyde 3-phosphate <=> D-Ribose 5-phosphate + D-Xylulose 5-phosphate (R01641, EC 2.2.1.1). Catalysed by transketolase: tkt.
(4) D-Xylulose 5-phosphate <=> D-Ribulose 5-phosphate. D-Ribulose 5-phosphate <=> D-Xylulose 5-phosphate (R01529, EC 5.1.3.1). Catalysed by ribulose-phosphate 3-epimerase: rpe (HTY51_17925).
(5) D-Ribulose 5-phosphate <=> D-Ribose 5-phosphate. D-Ribose 5-phosphate <=> D-Ribulose 5-phosphate (R01056, EC 5.3.1.6). Catalysed by ribose 5-phosphate isomerase A: rpiA (HTY51_06740).

## Citrate cycle, first carbon oxidation, oxaloacetate => 2-oxoglutarate (module M00010, complete in this genome)
(1) Oxaloacetate + Acetyl-CoA => Citrate. Citrate + CoA <=> Acetyl-CoA + H2O + Oxaloacetate (R00351, EC 2.3.3.1). Catalysed by citrate synthase: gltA (HTY51_03615).
(2) Citrate => Isocitrate. Citrate <=> cis-Aconitate + H2O (R01325, EC 4.2.1.3). Catalysed by aconitate hydratase 2 / 2-methylisocitrate dehydratase: acnB (HTY51_03660). Then: Isocitrate <=> cis-Aconitate + H2O (R01900, EC 4.2.1.3). Catalysed by aconitate hydratase 2 / 2-methylisocitrate dehydratase: acnB. Alternatively: Citrate <=> Isocitrate (R01324, EC 4.2.1.3). Catalysed by aconitate hydratase 2 / 2-methylisocitrate dehydratase: acnB.
(3) Isocitrate => 2-Oxoglutarate. Isocitrate + NADP+ <=> Oxalosuccinate + NADPH + H+ (R01899, EC 1.1.1.42). Catalysed by isocitrate dehydrogenase: HTY51_09420. Then: Oxalosuccinate <=> 2-Oxoglutarate + CO2 (R00268, EC 1.1.1.42). Catalysed by isocitrate dehydrogenase: HTY51_09420. Alternatively: Isocitrate + NADP+ <=> 2-Oxoglutarate + CO2 + NADPH + H+ (R00267, EC 1.1.1.42). Catalysed by isocitrate dehydrogenase: HTY51_09420.

## Arginine biosynthesis, ornithine => arginine (module M00844, complete in this genome)
(1) Carbamoyl phosphate + L-Ornithine => L-Citrulline. Carbamoyl phosphate + L-Ornithine <=> Orthophosphate + L-Citrulline (R01398, EC 2.1.3.3). Catalysed by ornithine carbamoyltransferase: argF (HTY51_10290).
(2) L-Citrulline + L-Aspartate => N-(L-Arginino)succinate. ATP + L-Citrulline + L-Aspartate <=> AMP + Diphosphate + N-(L-Arginino)succinate (R01954, EC 6.3.4.5). Catalysed by argininosuccinate synthase: argG (HTY51_12060).
(3) N-(L-Arginino)succinate => L-Arginine + Fumarate. N-(L-Arginino)succinate <=> Fumarate + L-Arginine (R01086, EC 4.3.2.1). Catalysed by argininosuccinate lyase: argH (HTY51_11845).

## Phenylalanine biosynthesis, chorismate => phenylpyruvate => phenylalanine (module M00024, complete in this genome)
(1) Chorismate <=> Prephenate (R01715, EC 5.4.99.5). Catalysed by chorismate mutase / prephenate dehydratase: pheA (HTY51_04760).
(2) Prephenate => Phenylpyruvate. Prephenate <=> Phenylpyruvate + H2O + CO2 (R01373, EC 4.2.1.51). Catalysed by chorismate mutase / prephenate dehydratase: pheA.
(3) Phenylpyruvate => L-Phenylalanine. Reaction R00694.

## Threonine biosynthesis, aspartate => homoserine => threonine (module M00018, partly present)
(1) L-Aspartate => 4-Phospho-L-aspartate. Reaction R00480.
(2) 4-Phospho-L-aspartate => L-Aspartate 4-semialdehyde. Reaction R02291 (asd), as in step 2 of module M00016.
(3) L-Aspartate 4-semialdehyde => L-Homoserine. Reaction R01773 or R01775.
(4) L-Homoserine => O-Phospho-L-homoserine. ATP + L-Homoserine <=> ADP + O-Phospho-L-homoserine (R01771, EC 2.7.1.39). Catalysed by homoserine kinase type II: HTY51_04020.
(5) O-Phospho-L-homoserine => L-Threonine. O-Phospho-L-homoserine + H2O <=> L-Threonine + Orthophosphate (R01466, EC 4.2.3.1). Catalysed by threonine synthase: HTY51_09065.

## Isoleucine biosynthesis, pyruvate => 2-oxobutanoate (module M00535, partly present)
(1) Pyruvate => (R)-2-Methylmalate. Reaction R07399.
(2) (R)-2-Methylmalate => 2-Methylmaleate. (R)-2-Methylmalate <=> 2-Methylmaleate + H2O (R03896, EC 4.2.1.35). Catalysed by 3-isopropylmalate/(R)-2-methylmalate dehydratase large subunit: leuC (HTY51_03605); 3-isopropylmalate/(R)-2-methylmalate dehydratase small subunit: leuD (HTY51_03600).
(3) 2-Methylmaleate => D-erythro-3-Methylmalate. 2-Methylmaleate + H2O <=> D-erythro-3-Methylmalate (R03898, EC 4.2.1.35). Catalysed by 3-isopropylmalate/(R)-2-methylmalate dehydratase large subunit: leuC; 3-isopropylmalate/(R)-2-methylmalate dehydratase small subunit: leuD.
(4) D-erythro-3-Methylmalate => 2-Oxobutanoate. 2-Oxobutanoate + CO2 + NADH + H+ <=> D-erythro-3-Methylmalate + NAD+ (R00994, EC 1.1.1.85). Catalysed by 3-isopropylmalate dehydrogenase: leuB (HTY51_03595).

## Serine biosynthesis, glycerate-3P => serine (module M00020, partly present)
(1) 3-Phospho-D-glycerate <=> 3-Phosphonooxypyruvate. Reaction R01513.
(2) 3-Phosphonooxypyruvate <=> O-Phospho-L-serine. O-Phospho-L-serine + 2-Oxoglutarate <=> 3-Phosphonooxypyruvate + L-Glutamate (R04173, EC 2.6.1.52). Catalysed by phosphoserine aminotransferase: serC (HTY51_04765).
(3) O-Phospho-L-serine => L-Serine. O-Phospho-L-serine + H2O <=> L-Serine + Orthophosphate (R00582, EC 3.1.3.3). Catalysed by phosphoserine phosphatase: serB (HTY51_08465).

## Further reactions
  L-Homocysteine => L-Methionine. 5-Methyltetrahydropteroyltri-L-glutamate + L-Homocysteine <=> Tetrahydropteroyltri-L-glutamate + L-Methionine (R04405, EC 2.1.1.14). Catalysed by 5-methyltetrahydropteroyltriglutamate--homocysteine methyltransferase: metE (HTY51_02180).
  2-Dehydro-3-deoxy-D-arabino-heptonate 7-phosphate => 3-Dehydroquinate. 2-Dehydro-3-deoxy-D-arabino-heptonate 7-phosphate <=> 3-Dehydroquinate + Orthophosphate (R03083, EC 4.2.3.4). Catalysed by 3-dehydroquinate synthase: aroB (HTY51_13610).
  3-Dehydroquinate => 3-Dehydroshikimate. 3-Dehydroquinate <=> 3-Dehydroshikimate + H2O (R03084, EC 4.2.1.10). Catalysed by 3-dehydroquinate dehydratase II: aroQ (HTY51_05025).
  5-O-(1-Carboxyvinyl)-3-phosphoshikimate => Chorismate. 5-O-(1-Carboxyvinyl)-3-phosphoshikimate <=> Chorismate + Orthophosphate (R01714, EC 4.2.3.5). Catalysed by chorismate synthase: aroC (HTY51_04995).
  L-Threonine => 2-Oxobutanoate. L-Threonine <=> 2-Oxobutanoate + Ammonia (R00996, EC 4.3.1.19). Catalysed by threonine dehydratase: ilvA (HTY51_13795).
  S-Adenosyl-L-homocysteine => S-Ribosyl-L-homocysteine. S-Adenosyl-L-homocysteine + H2O <=> S-Ribosyl-L-homocysteine + Adenine (R00194, EC 3.2.2.9). Catalysed by adenosylhomocysteine nucleosidase: HTY51_17545.
  Anthranilate => N-(5-Phospho-D-ribosyl)anthranilate. N-(5-Phospho-D-ribosyl)anthranilate + Diphosphate <=> Anthranilate + 5-Phospho-alpha-D-ribose 1-diphosphate (R01073, EC 2.4.2.18). Catalysed by anthranilate phosphoribosyltransferase: trpD (HTY51_17950).
  1-(2-Carboxyphenylamino)-1-deoxy-D-ribulose 5-phosphate => Indoleglycerol phosphate. 1-(2-Carboxyphenylamino)-1-deoxy-D-ribulose 5-phosphate <=> Indoleglycerol phosphate + CO2 + H2O (R03508, EC 4.1.1.48). Catalysed by indole-3-glycerol phosphate synthase: trpC (HTY51_17955).
  Indoleglycerol phosphate => L-Tryptophan. L-Serine + Indoleglycerol phosphate <=> L-Tryptophan + D-Glyceraldehyde 3-phosphate + H2O (R02722, EC 4.2.1.20). Catalysed by tryptophan synthase beta chain: trpB (HTY51_03570).
  L-Arginine => L-Ornithine + Urea. L-Arginine + H2O <=> L-Ornithine + Urea (R00551, EC 3.5.3.1). Catalysed by arginase: rocF (HTY51_15270).
  L-Arogenate => L-Phenylalanine. L-Arogenate <=> L-Phenylalanine + H2O + CO2 (R00691, EC 4.2.1.51). Catalysed by chorismate mutase / prephenate dehydratase: pheA.
  L-Serine => O-Acetyl-L-serine. L-Serine + Acetyl-CoA <=> O-Acetyl-L-serine + CoA (R00586, EC 2.3.1.30). Catalysed by serine O-acetyltransferase: cysE (HTY51_10960).
  Phosphoribosyl-AMP => 5-(5-Phospho-D-ribosylaminoformimino)-1-(5-phosphoribosyl)-imidazole-4-carboxamide. Phosphoribosyl-AMP + H2O <=> 5-(5-Phospho-D-ribosylaminoformimino)-1-(5-phosphoribosyl)-imidazole-4-carboxamide (R04037, EC 3.5.4.19). Catalysed by phosphoribosyl-AMP cyclohydrolase: hisI (HTY51_13475).
  5-(5-Phospho-D-ribosylaminoformimino)-1-(5-phosphoribosyl)-imidazole-4-carboxamide <=> N-(5'-Phospho-D-1'-ribulosylformimino)-5-amino-1-(5''-phospho-D-ribosyl)-4-imidazolecarboxamide (R04640, EC 5.3.1.16). Catalysed by phosphoribosylformimino-5-aminoimidazole carboxamide ribotide isomerase: hisA (HTY51_13490).
  N-(5'-Phospho-D-1'-ribulosylformimino)-5-amino-1-(5''-phospho-D-ribosyl)-4-imidazolecarboxamide => D-erythro-1-(Imidazol-4-yl)glycerol 3-phosphate. N-(5'-Phospho-D-1'-ribulosylformimino)-5-amino-1-(5''-phospho-D-ribosyl)-4-imidazolecarboxamide + L-Glutamine <=> D-erythro-1-(Imidazol-4-yl)glycerol 3-phosphate + 1-(5'-Phosphoribosyl)-5-amino-4-imidazolecarboxamide + L-Glutamate (R04558, EC 4.3.2.10). Catalysed by imidazole glycerol-phosphate synthase subunit HisF: hisF (HTY51_13480), hisF (HTY51_14380); imidazole glycerol-phosphate synthase subunit HisH: hisH (HTY51_13495), hisH (HTY51_14385).
  D-erythro-1-(Imidazol-4-yl)glycerol 3-phosphate => 3-(Imidazol-4-yl)-2-oxopropyl phosphate. D-erythro-1-(Imidazol-4-yl)glycerol 3-phosphate <=> 3-(Imidazol-4-yl)-2-oxopropyl phosphate + H2O (R03457, EC 4.2.1.19). Catalysed by imidazoleglycerol-phosphate dehydratase: hisB (HTY51_13500).
  alpha-Isopropylmalate => (2R,3S)-3-Isopropylmalate. (2R,3S)-3-Isopropylmalate <=> alpha-Isopropylmalate (R10170, EC 4.2.1.33). Catalysed by 3-isopropylmalate/(R)-2-methylmalate dehydratase large subunit: leuC; 3-isopropylmalate/(R)-2-methylmalate dehydratase small subunit: leuD.
  (2R,3S)-3-Isopropylmalate => 4-Methyl-2-oxopentanoate. (2R,3S)-3-Isopropylmalate + NAD+ <=> 4-Methyl-2-oxopentanoate + CO2 + NADH + H+ (R10052, EC 1.1.1.85). Catalysed by 3-isopropylmalate dehydrogenase: leuB.
  L-Glutamate => L-Glutamine. ATP + L-Glutamate + Ammonia <=> ADP + Orthophosphate + L-Glutamine (R00253, EC 6.3.1.2). Catalysed by glutamine synthetase: glnA (HTY51_04825).
  L-Glutamine => L-Glutamate. 2 L-Glutamate + NADP+ <=> L-Glutamine + 2-Oxoglutarate + NADPH + H+ (R00114, EC 1.4.1.13). Catalysed by glutamate synthase (NADPH) large chain: HTY51_13575.
  L-Serine => Pyruvate. L-Serine <=> Pyruvate + Ammonia (R00220, EC 4.3.1.19). Catalysed by threonine dehydratase: ilvA.
  2-Oxoglutarate <=> L-Glutamate. L-Alanine + 2-Oxoglutarate <=> Pyruvate + L-Glutamate (R00258, EC 2.6.1.2). Catalysed by alanine-synthesizing transaminase: HTY51_09075.
  O-Acetyl-L-serine => S-Sulfo-L-cysteine. O-Acetyl-L-serine + Thiosulfate <=> S-Sulfo-L-cysteine + Acetate (R03132, EC 2.5.1.144). Catalysed by S-sulfo-L-cysteine synthase (O-acetyl-L-serine-dependent): cysM (HTY51_11480).
  L-Histidinol => L-Histidine. L-Histidinol + 2 NAD+ + H2O <=> L-Histidine + 2 NADH + 2 H+ (R01158, EC 1.1.1.23). Catalysed by histidinol dehydrogenase: hisD (HTY51_13510).

## Modules complete in this genome
  Valine/isoleucine biosynthesis, pyruvate => valine / 2-oxobutanoate => isoleucine (M00019)
  Shikimate pathway, phosphoenolpyruvate + erythrose-4P => chorismate (M00022)
  Phenylalanine biosynthesis, chorismate => phenylpyruvate => phenylalanine (M00024)
  Tyrosine biosynthesis, chorismate => HPP => tyrosine (M00025)
  Histidine biosynthesis, PRPP => histidine (M00026)
  Ornithine biosynthesis, glutamate => ornithine (M00028)
  Citrate cycle, first carbon oxidation, oxaloacetate => 2-oxoglutarate (M00010)
  Glycolysis, core module involving three-carbon compounds (M00002)
  Pentose phosphate pathway, non-oxidative phase, fructose-6P => ribose-5P (M00007)
  Lysine biosynthesis, succinyl-DAP pathway, aspartate => lysine (M00016)
  Isoleucine biosynthesis, threonine => 2-oxobutanoate => isoleucine (M00570)
  Leucine biosynthesis, 2-oxoisovalerate => 2-oxoisocaproate (M00432)
  Arginine biosynthesis, ornithine => arginine (M00844)
